# Valine, leucine and isoleucine biosynthesis - Mycobacterium avium subsp. avium
KEGG pathway mavm00290
Organism: Mycobacterium avium subsp. avium (Prokaryotes > Bacteria > Actinomycetota > Mycobacterium)
Derived from the reference map by orthology, which does not show that the pathway is active here.
Only part of this genome's gene assignments is listed here.
Class: Metabolism > Amino acid metabolism

Valine/isoleucine biosynthesis, pyruvate => valine / 2-oxobutanoate => isoleucine (module M00019, complete in this genome):
(1) Pyruvate => (S)-2-Acetolactate. (S)-2-Acetolactate + CO2 <=> 2 Pyruvate (R00226, EC 2.2.1.6). Catalysed by acetolactate synthase I/III small subunit: ilvH (MAA44156_00850).
(2) (S)-2-Acetolactate <=> 3-Hydroxy-3-methyl-2-oxobutanoic acid (R05071, EC 1.1.1.86). Catalysed by ketol-acid reductoisomerase: ilvC (MAA44156_00851).
(3) 3-Hydroxy-3-methyl-2-oxobutanoic acid <=> (R)-2,3-Dihydroxy-3-methylbutanoate. (R)-2,3-Dihydroxy-3-methylbutanoate + NADP+ <=> 3-Hydroxy-3-methyl-2-oxobutanoic acid + NADPH + H+ (R04440, EC 1.1.1.86). Catalysed by ketol-acid reductoisomerase: ilvC.
* Alternative to steps 2-3: (S)-2-Acetolactate => (R)-2,3-Dihydroxy-3-methylbutanoate. (R)-2,3-Dihydroxy-3-methylbutanoate + NADP+ <=> (S)-2-Acetolactate + NADPH + H+ (R04439, EC 1.1.1.86). Catalysed by ketol-acid reductoisomerase: ilvC.
(4) (R)-2,3-Dihydroxy-3-methylbutanoate => 3-Methyl-2-oxobutanoic acid. (R)-2,3-Dihydroxy-3-methylbutanoate <=> 3-Methyl-2-oxobutanoic acid + H2O (R04441, EC 4.2.1.9). Catalysed by dihydroxy-acid dehydratase: ilvD (MAA44156_04427).
(5) 3-Methyl-2-oxobutanoic acid => L-Valine. L-Valine + 2-Oxoglutarate <=> 3-Methyl-2-oxobutanoic acid + L-Glutamate (R01214, EC 2.6.1.42). Catalysed by branched-chain amino acid aminotransferase: ilvE (MAA44156_02173).
(6) New starting compound: 2-Oxobutanoate => (S)-2-Aceto-2-hydroxybutanoate. Pyruvate + 2-Oxobutanoate <=> (S)-2-Aceto-2-hydroxybutanoate + CO2 (R08648, EC 2.2.1.6). Catalysed by acetolactate synthase I/III small subunit: ilvH.
(7) (S)-2-Aceto-2-hydroxybutanoate <=> (R)-3-Hydroxy-3-methyl-2-oxopentanoate (R05069, EC 1.1.1.86). Catalysed by ketol-acid reductoisomerase: ilvC.
(8) (R)-3-Hydroxy-3-methyl-2-oxopentanoate <=> (R)-2,3-Dihydroxy-3-methylpentanoate. (R)-2,3-Dihydroxy-3-methylpentanoate + NADP+ <=> (R)-3-Hydroxy-3-methyl-2-oxopentanoate + NADPH + H+ (R05068, EC 1.1.1.86). Catalysed by ketol-acid reductoisomerase: ilvC.
(9) (R)-2,3-Dihydroxy-3-methylpentanoate => (S)-3-Methyl-2-oxopentanoic acid. (R)-2,3-Dihydroxy-3-methylpentanoate <=> (S)-3-Methyl-2-oxopentanoic acid + H2O (R05070, EC 4.2.1.9). Catalysed by dihydroxy-acid dehydratase: ilvD.
(10) (S)-3-Methyl-2-oxopentanoic acid => L-Isoleucine. L-Isoleucine + 2-Oxoglutarate <=> (S)-3-Methyl-2-oxopentanoic acid + L-Glutamate (R02199, EC 2.6.1.42). Catalysed by branched-chain amino acid aminotransferase: ilvE.

Leucine biosynthesis, 2-oxoisovalerate => 2-oxoisocaproate (module M00432, complete in this genome):
(1) 3-Methyl-2-oxobutanoic acid + Acetyl-CoA => alpha-Isopropylmalate. alpha-Isopropylmalate + CoA <=> Acetyl-CoA + 3-Methyl-2-oxobutanoic acid + H2O (R01213, EC 2.3.3.13). Catalysed by 2-isopropylmalate synthase: leuA (MAA44156_00126).
(2) alpha-Isopropylmalate <=> (2R,3S)-3-Isopropylmalate. alpha-Isopropylmalate <=> 2-Isopropylmaleate + H2O (R03968, EC 4.2.1.33). Catalysed by 3-isopropylmalate/(R)-2-methylmalate dehydratase large subunit: leuC (MAA44156_00863), dmdA (MAA44156_02572); 3-isopropylmalate/(R)-2-methylmalate dehydratase small subunit: leuD (MAA44156_00864), dmdB (MAA44156_02573). Then: (2R,3S)-3-Isopropylmalate <=> 2-Isopropylmaleate + H2O (R04001, EC 4.2.1.33). Catalysed by 3-isopropylmalate/(R)-2-methylmalate dehydratase large subunit: leuC, dmdA; 3-isopropylmalate/(R)-2-methylmalate dehydratase small subunit: leuD, dmdB.
(3) (2R,3S)-3-Isopropylmalate => 4-Methyl-2-oxopentanoate. (2R,3S)-3-Isopropylmalate + NAD+ <=> (2S)-2-Isopropyl-3-oxosuccinate + NADH + H+ (R04426, EC 1.1.1.85). Catalysed by 3-isopropylmalate dehydrogenase: leuB (MAA44156_00855). Then: 4-Methyl-2-oxopentanoate + CO2 <=> (2S)-2-Isopropyl-3-oxosuccinate (R01652). Non-enzymatic.

Isoleucine biosynthesis, pyruvate => 2-oxobutanoate (module M00535, partly present):
(1) Pyruvate => (R)-2-Methylmalate. Reaction R07399.
(2) (R)-2-Methylmalate => 2-Methylmaleate. (R)-2-Methylmalate <=> 2-Methylmaleate + H2O (R03896, EC 4.2.1.35). Catalysed by 3-isopropylmalate/(R)-2-methylmalate dehydratase large subunit: leuC, dmdA; 3-isopropylmalate/(R)-2-methylmalate dehydratase small subunit: leuD, dmdB.
(3) 2-Methylmaleate => D-erythro-3-Methylmalate. 2-Methylmaleate + H2O <=> D-erythro-3-Methylmalate (R03898, EC 4.2.1.35). Catalysed by 3-isopropylmalate/(R)-2-methylmalate dehydratase large subunit: leuC, dmdA; 3-isopropylmalate/(R)-2-methylmalate dehydratase small subunit: leuD, dmdB.
(4) D-erythro-3-Methylmalate => 2-Oxobutanoate. 2-Oxobutanoate + CO2 + NADH + H+ <=> D-erythro-3-Methylmalate + NAD+ (R00994, EC 1.1.1.85). Catalysed by 3-isopropylmalate dehydrogenase: leuB.

Further reactions:
* L-Threonine => 2-Oxobutanoate. L-Threonine <=> 2-Oxobutanoate + Ammonia (R00996, EC 4.3.1.19). Catalysed by threonine dehydratase: ilvA (MAA44156_01235).
* 3-Methyl-2-oxobutanoic acid <=> L-Valine. L-Valine + Pyruvate <=> 3-Methyl-2-oxobutanoic acid + L-Alanine (R01215, EC 2.6.1.66). Catalysed by alanine-synthesizing transaminase: alaA (MAA44156_04258).
* L-Leucine <=> 4-Methyl-2-oxopentanoate. L-Leucine + 2-Oxoglutarate <=> 4-Methyl-2-oxopentanoate + L-Glutamate (R01090, EC 2.6.1.42). Catalysed by branched-chain amino acid aminotransferase: ilvE.

Modules complete in this genome:
* Valine/isoleucine biosynthesis, pyruvate => valine / 2-oxobutanoate => isoleucine (M00019)
* Isoleucine biosynthesis, threonine => 2-oxobutanoate => isoleucine (M00570)
* Leucine biosynthesis, 2-oxoisovalerate => 2-oxoisocaproate (M00432)
